Pathway: Oxidative phosphorylation - Clostridium felsineum DSM 793
KEGG pathway caun00190
Organism: Clostridium felsineum DSM 793 (Prokaryotes > Bacteria > Clostridia > Clostridium)
Derived from the reference map by orthology, which does not show that the pathway is active here.
Class: Metabolism > Energy metabolism

Reactions
* Succinate + Quinone => Fumarate + Hydroquinone. Quinone + Succinate <=> Hydroquinone + Fumarate (R02164, EC 1.3.5.1). Catalysed by succinate dehydrogenase flavoprotein subunit: frdA (CLAUR_016420); succinate dehydrogenase iron-sulfur subunit: frdB (CLAUR_016430).

Other genes on the map
* atpA (CLAUR_038080): ATP synthase subunit alpha [K02111; EC 7.1.2.2, 7.2.2.1]
* atpD (CLAUR_038100): ATP synthase subunit beta, sodium ion specific [K02112; EC 7.1.2.2, 7.2.2.1]
* atpG (CLAUR_038090): ATP synthase gamma chain, sodium ion specific [K02115]
* atpH (CLAUR_038070): ATP synthase subunit delta, sodium ion specific [K02113]
* atpC (CLAUR_038110): ATP synthase epsilon chain [K02114]
* atpB (CLAUR_038040): ATP synthase subunit a [K02108]
* atpF (CLAUR_038060): ATP synthase subunit b, sodium ion specific [K02109]
* atpE (CLAUR_038050): ATP synthase subunit c [K02110]
* ppaC (CLAUR_008870): Manganese-dependent inorganic pyrophosphatase [K15986; EC 3.6.1.1]
* ppk (CLAUR_017980): Polyphosphate kinase [K00937; EC 2.7.4.1]

Modules complete in this genome
* F-type ATPase, prokaryotes and chloroplasts (M00157)
